Stanieria-Cyanosphaera (paromita98/RECONSTRUCTION-OF-GENOME-SCALE-METABOLIC-MODEL): (5Z)-dodecenoate biosynthesis I
Organism: Stanieria cyanosphaera
57 reactions and 5 genes.

1. Dodecanoyl-[acyl-carrier protein]:malonyl-CoA C-acyltransferase(decarboxylating, oxoacyl- and enoyl-reducing), EC 2.3.1.86
   H+ + NADH + (2E)-Dodecenoyl-[acp] => NAD + Dodecanoyl-ACP  (cytosol)
   Genes: NC_019748_1_245773_247245 or NC_019748_1_2806645_2807409

2. dodecanoyl-[acyl-carrier-protein]:malonyl-[acyl-carrier-protein] C-acyltransferase (decarboxylating), EC 2.3.1.179, 2.3.1.41
   H+ + Dodecanoyl-ACP + Malonyl-acyl-carrierprotein- => CO2 + 3-oxotetradecanoyl-acp + ACP  (cytosol)
   Genes: NC_019748_1_1023802_1025031 or NC_019748_1_1466437_1467402 or NC_019748_1_245773_247245

3. (3R)-3-Hydroxytetradecanoyl-[acyl-carrier-protein]:NADP+ oxidoreductase, EC 2.3.1.86
   NADP + HMA <=> H+ + NADPH + 3-oxotetradecanoyl-acp  (cytosol)
   Genes: NC_019748_1_245773_247245 or NC_019748_1_2458423_2459154

4. (3R)-3-Hydroxybutanoyl-[acyl-carrier-protein] hydro-lyase, EC 4.2.1.59, 4.2.1.58, 4.2.1.60, 4.2.1.61
   (R)-3-Hydroxybutanoyl-[acyl-carrier protein] => H2O + But-2-enoyl-[acyl-carrier protein]  (cytosol)

5. Butyryl-[acyl-carrier protein]:malonyl-CoA C-acyltransferase(decarboxylating, oxoacyl- and enoyl-reducing), EC 2.3.1.86
   H+ + NADH + But-2-enoyl-[acyl-carrier protein] => NAD + Butyryl-ACP  (cytosol)
   Genes: NC_019748_1_245773_247245 or NC_019748_1_2806645_2807409

6. butyryl-[acyl-carrier protein]:malonyl-[acyl-carrier-protein] C-acyltransferase (decarboxylating), EC 2.3.1.179, 2.3.1.41
   H+ + Butyryl-ACP + Malonyl-acyl-carrierprotein- => CO2 + 3-Oxohexanoyl-[acp] + ACP  (cytosol)
   Genes: NC_019748_1_1023802_1025031 or NC_019748_1_1466437_1467402 or NC_019748_1_245773_247245

7. (3R)-3-Hydroxyhexanoyl-[acyl-carrier-protein]:NADP+ oxidoreductase, EC 2.3.1.86
   NADP + D-3-Hydroxyhexanoyl-[acp] <=> H+ + NADPH + 3-Oxohexanoyl-[acp]  (cytosol)
   Genes: NC_019748_1_245773_247245 or NC_019748_1_2458423_2459154

8. 3-hydroxyacyl-[acyl-carrier-protein] dehydratase (n-C4:0), EC 4.2.1.59, 4.2.1.58, 4.2.1.60, 4.2.1.61
   (R)-3-Hydroxyacyl-[acyl-carrier protein] <=> H2O + But-2-enoyl-[acyl-carrier protein]  (cytosol)

9. (3R)-3-Hydroxybutanoyl-[acyl-carrier-protein] hydro-lyase, EC 2.3.1.86
   D-3-Hydroxyhexanoyl-[acp] <=> H2O + (2E)-Hexenoyl-[acp]  (cytosol)
   Genes: NC_019748_1_245773_247245

10. Hexanoyl-[acyl-carrier protein]:malonyl-CoA C-acyltransferase(decarboxylating, oxoacyl- and enoyl-reducing), EC 2.3.1.86
   H+ + NADH + (2E)-Hexenoyl-[acp] => NAD + Hexanoyl-ACP  (cytosol)
   Genes: NC_019748_1_245773_247245 or NC_019748_1_2806645_2807409

11. hexanoyl-[acyl-carrier protein]:malonyl-[acyl-carrier-protein] C-acyltransferase (decarboxylating), EC 2.3.1.179, 2.3.1.41
   H+ + Hexanoyl-ACP + Malonyl-acyl-carrierprotein- => CO2 + 3-oxooctanoyl-acp + ACP  (cytosol)
   Genes: NC_019748_1_1023802_1025031 or NC_019748_1_1466437_1467402 or NC_019748_1_245773_247245

12. (3R)-3-Hydroxyoctanoyl-[acyl-carrier-protein]:NADP+ oxidoreductase, EC 2.3.1.86
   NADP + (R)-3-Hydroxyoctanoyl-[acyl-carrier protein] <=> H+ + NADPH + 3-oxooctanoyl-acp  (cytosol)
   Genes: NC_019748_1_245773_247245 or NC_019748_1_2458423_2459154

13. (3R)-3-Hydroxypalmitoyl-[acyl-carrier-protein] hydro-lyase, EC 2.3.1.86
   R-3-hydroxypalmitoyl-acyl-carrierprotein- <=> H2O + (2E)-Hexadecenoyl-[acp]  (cytosol)
   Genes: NC_019748_1_245773_247245

14. Hexadecanoyl-[acyl-carrier protein]:malonyl-CoA C-acyltransferase(decarboxylating, oxoacyl- and enoyl-reducing), EC 2.3.1.86
   H+ + NADH + (2E)-Hexadecenoyl-[acp] => NAD + hexadecanoyl-acp  (cytosol)
   Genes: NC_019748_1_245773_247245 or NC_019748_1_2806645_2807409

15. trans hexadecenoyl-[acp] reductase, EC 1.3.1.9
   H+ + NADH + (2E)-Hexadecenoyl-[acp] => NAD + Palmitoyl-ACP  (cytosol)
   Genes: NC_019748_1_2806645_2807409

16. 3-oxoacyl-[acyl-carrier-protein] synthase (n-C18:0), EC 2.3.1.179, 2.3.1.41
   H+ + Malonyl-acyl-carrierprotein- + Palmitoyl-ACP => CO2 + ACP + 3-Oxooctadecanoyl-[acyl-carrier protein]  (cytosol)
   Genes: NC_019748_1_1023802_1025031

17. 3-oxoacyl-[acyl-carrier-protein] reductase (n-C18:0), EC 1.1.1.100
   H+ + NADPH + 3-Oxooctadecanoyl-[acyl-carrier protein] <=> NADP + R-3-Hydroxyoctadecanoyl-acyl-carrierprotein-  (cytosol)
   Genes: NC_019748_1_2458423_2459154

18. 3-hydroxyacyl-[acyl-carrier-protein] dehydratase (n-C18:0), EC 4.2.1.59, 4.2.1.58, 4.2.1.60, 4.2.1.61
   R-3-Hydroxyoctadecanoyl-acyl-carrierprotein- => H2O + trans-octadec-2-enoyl-[acyl-carrier protein]  (cytosol)

19. (3R)-3-Hydroxybutanoyl-[acyl-carrier-protein] hydro-lyase, EC 2.3.1.86
   (R)-3-Hydroxyoctanoyl-[acyl-carrier protein] => H2O + (2E)-Octenoyl-[acp]  (cytosol)
   Genes: NC_019748_1_245773_247245

20. Octanoyl-[acyl-carrier protein]:malonyl-CoA C-acyltransferase(decarboxylating, oxoacyl- and enoyl-reducing), EC 2.3.1.86
   H+ + NADH + (2E)-Octenoyl-[acp] => NAD + Octanoyl-ACP  (cytosol)
   Genes: NC_019748_1_245773_247245 or NC_019748_1_2806645_2807409

21. Octanoyl-[acyl-carrier protein]:malonyl-[acyl-carrier-protein] C-acyltransferase (decarboxylating), EC 2.3.1.179, 2.3.1.41
   H+ + Octanoyl-ACP + Malonyl-acyl-carrierprotein- => CO2 + 3-oxodecanoyl-acp + ACP  (cytosol)
   Genes: NC_019748_1_1023802_1025031 or NC_019748_1_1466437_1467402 or NC_019748_1_245773_247245

22. (3R)-3-Hydroxydecanoyl-[acyl-carrier-protein]:NADP+ oxidoreductase, EC 2.3.1.86
   H+ + NADPH + 3-oxodecanoyl-acp => NADP + (R)-3-Hydroxydecanoyl-[acyl-carrier protein]  (cytosol)
   Genes: NC_019748_1_245773_247245 or NC_019748_1_2458423_2459154

23. (3R)-3-Hydroxybutanoyl-[acyl-carrier-protein] hydro-lyase, EC 2.3.1.86
   (R)-3-Hydroxydecanoyl-[acyl-carrier protein] <=> H2O + (2E)-Decenoyl-[acp]  (cytosol)
   Genes: NC_019748_1_245773_247245

24. Decanoyl-[acyl-carrier protein]:malonyl-CoA C-acyltransferase(decarboxylating, oxoacyl- and enoyl-reducing), EC 2.3.1.86
   H+ + NADH + (2E)-Decenoyl-[acp] => NAD + Decanoyl-ACP  (cytosol)
   Genes: NC_019748_1_245773_247245 or NC_019748_1_2806645_2807409

25. Decanoyl-[acyl-carrier protein]:malonyl-[acyl-carrier-protein] C-acyltransferase (decarboxylating), EC 2.3.1.179, 2.3.1.41
   H+ + Decanoyl-ACP + Malonyl-acyl-carrierprotein- => CO2 + 3-oxododecanoyl-acp + ACP  (cytosol)
   Genes: NC_019748_1_1023802_1025031 or NC_019748_1_1466437_1467402 or NC_019748_1_245773_247245

26. (3R)-3-Hydroxydodecanoyl-[acyl-carrier-protein]:NADP+ oxidoreductase, EC 2.3.1.86
   NADP + D-3-Hydroxydodecanoyl-[acp] <=> H+ + NADPH + 3-oxododecanoyl-acp  (cytosol)
   Genes: NC_019748_1_245773_247245 or NC_019748_1_2458423_2459154

27. (3R)-3-Hydroxypalmitoyl-[acyl-carrier-protein] hydro-lyase, EC 2.3.1.86
   HMA <=> H2O + (2E)-Tetradecenoyl-[acp]  (cytosol)
   Genes: NC_019748_1_245773_247245

28. Tetradecanoyl-[acyl-carrier protein]:malonyl-CoA C-acyltransferase(decarboxylating, oxoacyl- and enoyl-reducing), EC 2.3.1.86
   H+ + NADH + (2E)-Tetradecenoyl-[acp] => NAD + Myristoyl-ACP  (cytosol)
   Genes: NC_019748_1_245773_247245 or NC_019748_1_2806645_2807409

29. Tetradecanoyl-[acyl-carrier protein]:malonyl-[acyl-carrier-protein] C-acyltransferase (decarboxylating), EC 2.3.1.179, 2.3.1.41
   H+ + Myristoyl-ACP + Malonyl-acyl-carrierprotein- => CO2 + 3-oxohexadecanoyl-acp + ACP  (cytosol)
   Genes: NC_019748_1_1023802_1025031 or NC_019748_1_1466437_1467402 or NC_019748_1_245773_247245

30. (3R)-3-Hydroxypalmitoyl-[acyl-carrier-protein]:NADP+ oxidoreductase, EC 2.3.1.86
   NADP + R-3-hydroxypalmitoyl-acyl-carrierprotein- <=> H+ + NADPH + 3-oxohexadecanoyl-acp  (cytosol)
   Genes: NC_019748_1_245773_247245 or NC_019748_1_2458423_2459154

31. (3R)-3-Hydroxybutanoyl-[acyl-carrier protein]:NADP+ oxidoreductase, EC 2.3.1.86
   NADP + (R)-3-Hydroxybutanoyl-[acyl-carrier protein] <=> H+ + NADPH + Acetoacetyl-ACP  (cytosol)
   Genes: NC_019748_1_245773_247245 or NC_019748_1_2458423_2459154

32. acyl-[acyl-carrier-protein]:NAD+ oxidoreductase, EC 1.3.1.9
   H+ + NADH + trans-2,3-Dehydroacyl-[acyl-carrier protein] => NAD + Acyl-[acyl-carrier protein]  (cytosol)
   Genes: NC_019748_1_2806645_2807409

33. (3R)-3-Hydroxypalmitoyl-[acyl-carrier protein] hydro-lyase, EC 4.2.1.59, 4.2.1.58, 4.2.1.60, 4.2.1.61
   R-3-hydroxypalmitoyl-acyl-carrierprotein- <=> H2O + 2-Hexadecenoyl-[acyl-carrier protein]  (cytosol)

34. rxn07579, EC 1.3.1.9
   H+ + NADH + (2E)-Octadecenoyl-[acp] => NAD + Stearoyl-[acyl-carrier protein]  (cytosol)
   Genes: NC_019748_1_2806645_2807409

35. 3-oxoacyl-[acyl-carrier-protein] synthase (n-C12:1), EC 2.3.1.179, 2.3.1.41
   H+ + Malonyl-acyl-carrierprotein- + cis-dec-3-enoyl-[acyl-carrier protein] => CO2 + ACP + 3-oxo-cis-dodec-5-enoyl-[acyl-carrier protein]  (cytosol)
   Genes: NC_019748_1_1023802_1025031

36. 3-oxoacyl-[acyl-carrier-protein] reductase (n-C12:1), EC 1.1.1.100
   H+ + NADPH + 3-oxo-cis-dodec-5-enoyl-[acyl-carrier protein] <=> NADP + (R)-3-hydroxy-cis-dodec-5-enoyl-[acyl-carrier protein]  (cytosol)
   Genes: NC_019748_1_2458423_2459154

37. 3-hydroxyacyl-[acyl-carrier-protein] dehydratase (n-C12:1), EC 4.2.1.59, 4.2.1.58, 4.2.1.60, 4.2.1.61
   (R)-3-hydroxy-cis-dodec-5-enoyl-[acyl-carrier protein] => H2O + trans-3-cis-5-dodecenoyl-[acyl-carrier protein]  (cytosol)

38. enoyl-[acyl-carrier-protein] reductase (NADH) (n-C12:1), EC 1.3.1.9
   H+ + NADH + trans-3-cis-5-dodecenoyl-[acyl-carrier protein] <=> NAD + cis-dodec-5-enoyl-[acyl-carrier protein]  (cytosol)
   Genes: NC_019748_1_2806645_2807409

39. 3-oxoacyl-[acyl-carrier-protein] synthase (n-C14:1), EC 2.3.1.179, 2.3.1.41
   H+ + Malonyl-acyl-carrierprotein- + cis-dodec-5-enoyl-[acyl-carrier protein] => CO2 + ACP + 3-oxo-cis-myristol-7-eoyl-[acyl-carrier protein]  (cytosol)
   Genes: NC_019748_1_1023802_1025031

40. 3-oxoacyl-[acyl-carrier-protein] reductase (n-C14:1), EC 1.1.1.100
   H+ + NADPH + 3-oxo-cis-myristol-7-eoyl-[acyl-carrier protein] <=> NADP + (R)-3-hydroxy-cis-myristol-7-eoyl-[acyl-carrier protein]  (cytosol)
   Genes: NC_019748_1_2458423_2459154

41. 3-hydroxyacyl-[acyl-carrier-protein] dehydratase (n-C14:1), EC 4.2.1.59, 4.2.1.58, 4.2.1.60, 4.2.1.61
   (R)-3-hydroxy-cis-myristol-7-eoyl-[acyl-carrier protein] => H2O + trans-3-cis-7-myristoleoyl-[acyl-carrier protein]  (cytosol)

42. enoyl-[acyl-carrier-protein] reductase (NADH) (n-C14:1), EC 1.3.1.9
   H+ + NADH + trans-3-cis-7-myristoleoyl-[acyl-carrier protein] <=> NAD + Tetradecenoyl-ACP  (cytosol)
   Genes: NC_019748_1_2806645_2807409

43. 3-oxoacyl-[acyl-carrier-protein] synthase (n-C16:1), EC 2.3.1.179, 2.3.1.41
   H+ + Malonyl-acyl-carrierprotein- + Tetradecenoyl-ACP => CO2 + ACP + 3-oxo-cis-palm-9-eoyl-[acyl-carrier protein]  (cytosol)
   Genes: NC_019748_1_1023802_1025031

44. 3-oxoacyl-[acyl-carrier-protein] reductase (n-C16:1), EC 1.1.1.100
   H+ + NADPH + 3-oxo-cis-palm-9-eoyl-[acyl-carrier protein] <=> NADP + (R)-3-hydroxy-cis-palm-9-eoyl-[acyl-carrier protein]  (cytosol)
   Genes: NC_019748_1_2458423_2459154

45. 3-hydroxyacyl-[acyl-carrier-protein] dehydratase (n-C16:1), EC 4.2.1.59, 4.2.1.58, 4.2.1.60, 4.2.1.61
   (R)-3-hydroxy-cis-palm-9-eoyl-[acyl-carrier protein] => H2O + trans-3-cis-9-palmitoleoyl-[acyl-carrier protein]  (cytosol)

46. enoyl-[acyl-carrier-protein] reductase (NADH) (n-C16:1), EC 1.3.1.9
   H+ + NADH + trans-3-cis-9-palmitoleoyl-[acyl-carrier protein] <=> NAD + Hexadecenoyl-ACP  (cytosol)
   Genes: NC_019748_1_2806645_2807409

47. 3-oxoacyl-[acyl-carrier-protein] synthase (n-C18:1), EC 2.3.1.179, 2.3.1.41
   H+ + Malonyl-acyl-carrierprotein- + Hexadecenoyl-ACP => CO2 + ACP + 3-oxo-cis-vacc-11-enoyl-[acyl-carrier protein]  (cytosol)
   Genes: NC_019748_1_1023802_1025031

48. 3-oxoacyl-[acyl-carrier-protein] reductase (n-C18:1), EC 1.1.1.100
   H+ + NADPH + 3-oxo-cis-vacc-11-enoyl-[acyl-carrier protein] <=> NADP + (R)-3-hydroxy-cis-vacc-11-enoyl-[acyl-carrier protein]  (cytosol)
   Genes: NC_019748_1_2458423_2459154

49. 3-hydroxyacyl-[acyl-carrier-protein] dehydratase (n-C18:1), EC 4.2.1.59, 4.2.1.58, 4.2.1.60, 4.2.1.61
   (R)-3-hydroxy-cis-vacc-11-enoyl-[acyl-carrier protein] => H2O + trans-3-cis-11-vacceoyl-[acyl-carrier protein]  (cytosol)

50. enoyl-[acyl-carrier-protein] reductase (NADH) (n-C18:1), EC 1.3.1.9
   H+ + NADH + trans-3-cis-11-vacceoyl-[acyl-carrier protein] <=> NAD + Octadecenoyl-ACP  (cytosol)
   Genes: NC_019748_1_2806645_2807409

51. b-ketoacyl synthetase (Iso-C14:0), EC 2.3.1.179, 2.3.1.41
   12 H+ + 8 NADPH + 4 Malonyl-acyl-carrierprotein- + Iso-C6:0 ACP => 4 H2O + 4 CO2 + 8 NADP + 4 ACP + Iso-C14:0 ACP  (cytosol)
   Genes: NC_019748_1_1023802_1025031

52. b-ketoacyl synthetase (Iso-C15:0), EC 2.3.1.179, 2.3.1.41
   12 H+ + 8 NADPH + 4 Malonyl-acyl-carrierprotein- + Iso-C7:0 ACP => 4 H2O + 4 CO2 + 8 NADP + 4 ACP + iso-C15:0 ACP  (cytosol)
   Genes: NC_019748_1_1023802_1025031

53. b-ketoacyl synthetase (C15:0), EC 2.3.1.179, 2.3.1.41
   15 H+ + 10 NADPH + 5 Malonyl-acyl-carrierprotein- + Fatty Acid (n-C5:0 ACP) => 5 H2O + 5 CO2 + 10 NADP + 5 ACP + pentadecanoyl-ACP (n-C15:0ACP)  (cytosol)
   Genes: NC_019748_1_1023802_1025031

54. b-ketoacyl synthetase (Iso-C16:0), EC 2.3.1.179, 2.3.1.41
   15 H+ + 10 NADPH + 5 Malonyl-acyl-carrierprotein- + Iso-C6:0 ACP => 5 H2O + 5 CO2 + 10 NADP + 5 ACP + Iso-C16:0 ACP  (cytosol)
   Genes: NC_019748_1_1023802_1025031

55. b-ketoacyl synthetase (C17:0), EC 2.3.1.179, 2.3.1.41
   18 H+ + 12 NADPH + 6 Malonyl-acyl-carrierprotein- + Fatty Acid (n-C5:0 ACP) => 6 H2O + 6 CO2 + 12 NADP + 6 ACP + heptadecanoyl-ACP (n-C17:0ACP)  (cytosol)
   Genes: NC_019748_1_1023802_1025031

56. MALONYL-ACPDECARBOX-RXN, EC 2.3.1.179, 2.3.1.41
   H+ + Malonyl-acyl-carrierprotein- => CO2 + Acetyl-ACP  (cytosol)
   Genes: NC_019748_1_1023802_1025031

57. Acyl-[acyl-carrier-protein]:malonyl-[acyl-carrier-protein] C-acyltransferase (decarboxylating), EC 2.3.1.179, 2.3.1.41
   H+ + Malonyl-acyl-carrierprotein- + Acetyl-ACP => CO2 + Acetoacetyl-ACP + ACP  (cytosol)
   Genes: NC_019748_1_1023802_1025031 or NC_019748_1_1466437_1467402 or NC_019748_1_245773_247245

Genes: NC_019748_1_245773_247245, NC_019748_1_2806645_2807409, NC_019748_1_2458423_2459154, NC_019748_1_1023802_1025031, NC_019748_1_1466437_1467402